A KEGG organism pathway
Organism: Brachybacterium saurashtrense (Prokaryotes > Bacteria > Actinomycetota > Brachybacterium)
Projected from a reference pathway through KEGG orthologs, so not all of it need apply to this organism.

Reaction sequence 1:
1) Pyruvate => (S)-2-Acetolactate. (S)-2-Acetolactate + CO2 <=> 2 Pyruvate (R00226, EC 2.2.1.6). Catalysed by acetolactate synthase I/II/III large subunit: DWV08_06835, DWV08_08115; acetolactate synthase I/III small subunit: DWV08_06830.
2) (S)-2-Acetolactate <=> 3-Hydroxy-3-methyl-2-oxobutanoic acid (R05071, EC 1.1.1.86). Catalysed by ketol-acid reductoisomerase: DWV08_06825.
3) 3-Hydroxy-3-methyl-2-oxobutanoic acid => (R)-2,3-Dihydroxy-3-methylbutanoate. (R)-2,3-Dihydroxy-3-methylbutanoate + NADP+ <=> 3-Hydroxy-3-methyl-2-oxobutanoic acid + NADPH + H+ (R04440, EC 1.1.1.86). Catalysed by ketol-acid reductoisomerase: DWV08_06825.
- Alternative to steps 2-3: (S)-2-Acetolactate => (R)-2,3-Dihydroxy-3-methylbutanoate. (R)-2,3-Dihydroxy-3-methylbutanoate + NADP+ <=> (S)-2-Acetolactate + NADPH + H+ (R04439, EC 1.1.1.86). Catalysed by ketol-acid reductoisomerase: DWV08_06825.
4) (R)-2,3-Dihydroxy-3-methylbutanoate => 3-Methyl-2-oxobutanoic acid. (R)-2,3-Dihydroxy-3-methylbutanoate <=> 3-Methyl-2-oxobutanoic acid + H2O (R04441, EC 4.2.1.9). Catalysed by dihydroxy-acid dehydratase: ilvD (DWV08_03250), DWV08_06855.
5) 3-Methyl-2-oxobutanoic acid <=> L-Valine. L-Valine + 2-Oxoglutarate <=> 3-Methyl-2-oxobutanoic acid + L-Glutamate (R01214, EC 2.6.1.42). Catalysed by branched-chain amino acid aminotransferase: DWV08_06810.
6) New starting compound: 2-Oxobutanoate => (S)-2-Aceto-2-hydroxybutanoate. Pyruvate + 2-Oxobutanoate <=> (S)-2-Aceto-2-hydroxybutanoate + CO2 (R08648, EC 2.2.1.6). Catalysed by acetolactate synthase I/II/III large subunit: DWV08_06835, DWV08_08115; acetolactate synthase I/III small subunit: DWV08_06830.
7) (S)-2-Aceto-2-hydroxybutanoate <=> (R)-3-Hydroxy-3-methyl-2-oxopentanoate (R05069, EC 1.1.1.86). Catalysed by ketol-acid reductoisomerase: DWV08_06825.
8) (R)-3-Hydroxy-3-methyl-2-oxopentanoate => (R)-2,3-Dihydroxy-3-methylpentanoate. (R)-2,3-Dihydroxy-3-methylpentanoate + NADP+ <=> (R)-3-Hydroxy-3-methyl-2-oxopentanoate + NADPH + H+ (R05068, EC 1.1.1.86). Catalysed by ketol-acid reductoisomerase: DWV08_06825.
9) (R)-2,3-Dihydroxy-3-methylpentanoate => (S)-3-Methyl-2-oxopentanoic acid. (R)-2,3-Dihydroxy-3-methylpentanoate <=> (S)-3-Methyl-2-oxopentanoic acid + H2O (R05070, EC 4.2.1.9). Catalysed by dihydroxy-acid dehydratase: ilvD, DWV08_06855.
10) (S)-3-Methyl-2-oxopentanoic acid <=> L-Isoleucine. L-Isoleucine + 2-Oxoglutarate <=> (S)-3-Methyl-2-oxopentanoic acid + L-Glutamate (R02199, EC 2.6.1.42). Catalysed by branched-chain amino acid aminotransferase: DWV08_06810.

Reaction sequence 2:
1) L-Aspartate => 4-Phospho-L-aspartate. ATP + L-Aspartate <=> ADP + 4-Phospho-L-aspartate (R00480, EC 2.7.2.4). Catalysed by aspartate kinase: DWV08_11825.
2) 4-Phospho-L-aspartate => L-Aspartate 4-semialdehyde. L-Aspartate 4-semialdehyde + Orthophosphate + NADP+ <=> 4-Phospho-L-aspartate + NADPH + H+ (R02291, EC 1.2.1.11). Catalysed by aspartate-semialdehyde dehydrogenase: DWV08_11820.
3) L-Aspartate 4-semialdehyde => (2S,4S)-4-Hydroxy-2,3,4,5-tetrahydrodipicolinate. L-Aspartate 4-semialdehyde + Pyruvate <=> (2S,4S)-4-Hydroxy-2,3,4,5-tetrahydrodipicolinate + H2O (R10147, EC 4.3.3.7). Catalysed by 4-hydroxy-tetrahydrodipicolinate synthase: DWV08_01435, dapA (DWV08_02505).
4) (2S,4S)-4-Hydroxy-2,3,4,5-tetrahydrodipicolinate => 2,3,4,5-Tetrahydrodipicolinate. 2,3,4,5-Tetrahydrodipicolinate + NAD+ + H2O <=> (2S,4S)-4-Hydroxy-2,3,4,5-tetrahydrodipicolinate + NADH + H+ (R04198, EC 1.17.1.8). Catalysed by 4-hydroxy-tetrahydrodipicolinate reductase: DWV08_02475. Alternatively: 2,3,4,5-Tetrahydrodipicolinate + NADP+ + H2O <=> (2S,4S)-4-Hydroxy-2,3,4,5-tetrahydrodipicolinate + NADPH + H+ (R04199, EC 1.17.1.8). Catalysed by 4-hydroxy-tetrahydrodipicolinate reductase: DWV08_02475.
5) 2,3,4,5-Tetrahydrodipicolinate => N-Succinyl-2-L-amino-6-oxoheptanedioate. Succinyl-CoA + 2,3,4,5-Tetrahydrodipicolinate + H2O <=> CoA + N-Succinyl-2-L-amino-6-oxoheptanedioate (R04365, EC 2.3.1.117). Catalysed by 2,3,4,5-tetrahydropyridine-2,6-dicarboxylate N-succinyltransferase: dapD (DWV08_02875).
6) N-Succinyl-2-L-amino-6-oxoheptanedioate => N-Succinyl-LL-2,6-diaminoheptanedioate. N-Succinyl-LL-2,6-diaminoheptanedioate + 2-Oxoglutarate <=> N-Succinyl-2-L-amino-6-oxoheptanedioate + L-Glutamate (R04475, EC 2.6.1.17). Catalysed by acetylornithine/N-succinyldiaminopimelate aminotransferase: DWV08_08285; N-succinyldiaminopimelate aminotransferase: DWV08_12805.
7) N-Succinyl-LL-2,6-diaminoheptanedioate => LL-2,6-Diaminoheptanedioate. N-Succinyl-LL-2,6-diaminoheptanedioate + H2O <=> Succinate + LL-2,6-Diaminoheptanedioate (R02734, EC 3.5.1.18). Catalysed by succinyl-diaminopimelate desuccinylase: DWV08_02900.
8) LL-2,6-Diaminoheptanedioate <=> meso-2,6-Diaminoheptanedioate (R02735, EC 5.1.1.7). Catalysed by diaminopimelate epimerase: DWV08_02565.
9) meso-2,6-Diaminoheptanedioate => L-Lysine. meso-2,6-Diaminoheptanedioate <=> L-Lysine + CO2 (R00451, EC 4.1.1.20). Catalysed by diaminopimelate decarboxylase: lysA (DWV08_07095).

Reaction sequence 3:
1) 5-Phospho-alpha-D-ribose 1-diphosphate => 1-(5-Phospho-D-ribosyl)-ATP. 1-(5-Phospho-D-ribosyl)-ATP + Diphosphate <=> ATP + 5-Phospho-alpha-D-ribose 1-diphosphate (R01071, EC 2.4.2.17). Catalysed by ATP phosphoribosyltransferase: DWV08_05530.
2) 1-(5-Phospho-D-ribosyl)-ATP => Phosphoribosyl-AMP. 1-(5-Phospho-D-ribosyl)-ATP + H2O <=> Phosphoribosyl-AMP + Diphosphate (R04035, EC 3.6.1.31). Catalysed by phosphoribosyl-ATP pyrophosphohydrolase: DWV08_05535.
3) Phosphoribosyl-AMP => 5-(5-Phospho-D-ribosylaminoformimino)-1-(5-phosphoribosyl)-imidazole-4-carboxamide. Phosphoribosyl-AMP + H2O <=> 5-(5-Phospho-D-ribosylaminoformimino)-1-(5-phosphoribosyl)-imidazole-4-carboxamide (R04037, EC 3.5.4.19). Catalysed by phosphoribosyl-AMP cyclohydrolase: DWV08_04905.
4) 5-(5-Phospho-D-ribosylaminoformimino)-1-(5-phosphoribosyl)-imidazole-4-carboxamide <=> N-(5'-Phospho-D-1'-ribulosylformimino)-5-amino-1-(5''-phospho-D-ribosyl)-4-imidazolecarboxamide (R04640, EC 5.3.1.16). Catalysed by phosphoribosyl isomerase A: DWV08_08370.
5) N-(5'-Phospho-D-1'-ribulosylformimino)-5-amino-1-(5''-phospho-D-ribosyl)-4-imidazolecarboxamide => D-erythro-1-(Imidazol-4-yl)glycerol 3-phosphate. N-(5'-Phospho-D-1'-ribulosylformimino)-5-amino-1-(5''-phospho-D-ribosyl)-4-imidazolecarboxamide + L-Glutamine <=> D-erythro-1-(Imidazol-4-yl)glycerol 3-phosphate + 1-(5'-Phosphoribosyl)-5-amino-4-imidazolecarboxamide + L-Glutamate (R04558, EC 4.3.2.10). Catalysed by imidazole glycerol-phosphate synthase subunit HisF: DWV08_04685; imidazole glycerol-phosphate synthase subunit HisH: DWV08_08380.
6) D-erythro-1-(Imidazol-4-yl)glycerol 3-phosphate => 3-(Imidazol-4-yl)-2-oxopropyl phosphate. D-erythro-1-(Imidazol-4-yl)glycerol 3-phosphate <=> 3-(Imidazol-4-yl)-2-oxopropyl phosphate + H2O (R03457, EC 4.2.1.19). Catalysed by imidazoleglycerol-phosphate dehydratase: DWV08_08390.
7) 3-(Imidazol-4-yl)-2-oxopropyl phosphate => L-Histidinol phosphate. L-Histidinol phosphate + 2-Oxoglutarate <=> 3-(Imidazol-4-yl)-2-oxopropyl phosphate + L-Glutamate (R03243, EC 2.6.1.9). Catalysed by histidinol-phosphate aminotransferase: DWV08_08395, DWV08_10540.
8) L-Histidinol phosphate => L-Histidinol. L-Histidinol phosphate + H2O <=> L-Histidinol + Orthophosphate (R03013, EC 3.1.3.15). Catalysed by histidinol-phosphatase (PHP family): DWV08_15540; histidinol-phosphatase: hisN (DWV08_07185).
9) L-Histidinol => L-Histidinal. L-Histidinol + NAD+ <=> L-Histidinal + NADH + H+ (R03012, EC 1.1.1.23). Catalysed by histidinol dehydrogenase: hisD (DWV08_08435).
10) L-Histidinal => L-Histidine. L-Histidinal + H2O + NAD+ <=> L-Histidine + NADH + H+ (R01163, EC 1.1.1.23). Catalysed by histidinol dehydrogenase: hisD.

Reaction sequence 4:
1) Glycerone phosphate <=> D-Glyceraldehyde 3-phosphate. D-Glyceraldehyde 3-phosphate <=> Glycerone phosphate (R01015, EC 5.3.1.1). Catalysed by triosephosphate isomerase (TIM): DWV08_05110.
2) D-Glyceraldehyde 3-phosphate <=> 3-Phospho-D-glyceroyl phosphate. D-Glyceraldehyde 3-phosphate + Orthophosphate + NAD+ <=> 3-Phospho-D-glyceroyl phosphate + NADH + H+ (R01061, EC 1.2.1.12). Catalysed by glyceraldehyde 3-phosphate dehydrogenase (phosphorylating): gap (DWV08_05100).
3) 3-Phospho-D-glyceroyl phosphate <=> 3-Phospho-D-glycerate. ATP + 3-Phospho-D-glycerate <=> ADP + 3-Phospho-D-glyceroyl phosphate (R01512, EC 2.7.2.3). Catalysed by phosphoglycerate kinase: DWV08_05105.
4) 3-Phospho-D-glycerate <=> 2-Phospho-D-glycerate. 2-Phospho-D-glycerate <=> 3-Phospho-D-glycerate (R01518, EC 5.4.2.11). Catalysed by 2,3-bisphosphoglycerate-dependent phosphoglycerate mutase: DWV08_01695; 2,3-bisphosphoglycerate-dependent phosphoglycerate mutase: DWV08_11265.
5) 2-Phospho-D-glycerate <=> Phosphoenolpyruvate. 2-Phospho-D-glycerate <=> Phosphoenolpyruvate + H2O (R00658, EC 4.2.1.11). Catalysed by enolase 1/2/3: DWV08_04100.
6) Phosphoenolpyruvate => Pyruvate. ATP + Pyruvate <=> ADP + Phosphoenolpyruvate (R00200, EC 2.7.1.40). Catalysed by pyruvate kinase: pyk (DWV08_04960).

Reaction sequence 5:
1) L-Aspartate => 4-Phospho-L-aspartate. Reaction R00480 (DWV08_11825), as in step 1 of reaction sequence 2.
2) 4-Phospho-L-aspartate => L-Aspartate 4-semialdehyde. Reaction R02291 (DWV08_11820), as in step 2 of reaction sequence 2.
3) L-Aspartate 4-semialdehyde => L-Homoserine. L-Homoserine + NAD+ <=> L-Aspartate 4-semialdehyde + NADH + H+ (R01773, EC 1.1.1.3). Catalysed by homoserine dehydrogenase: DWV08_07090. Alternatively: L-Homoserine + NADP+ <=> L-Aspartate 4-semialdehyde + NADPH + H+ (R01775, EC 1.1.1.3). Catalysed by homoserine dehydrogenase: DWV08_07090.
4) L-Homoserine => O-Phospho-L-homoserine. ATP + L-Homoserine <=> ADP + O-Phospho-L-homoserine (R01771, EC 2.7.1.39). Catalysed by homoserine kinase: DWV08_07080.
5) O-Phospho-L-homoserine => L-Threonine. O-Phospho-L-homoserine + H2O <=> L-Threonine + Orthophosphate (R01466, EC 4.2.3.1). Catalysed by threonine synthase: DWV08_07085.

Reaction sequence 6:
1) L-Glutamate => N-Acetyl-L-glutamate. Acetyl-CoA + L-Glutamate <=> CoA + N-Acetyl-L-glutamate (R00259, EC 2.3.1.1). Catalysed by amino-acid N-acetyltransferase: DWV08_03765; glutamate N-acetyltransferase / amino-acid N-acetyltransferase: DWV08_08295; N-acetylglutamate synthase: DWV08_06875.
2) N-Acetyl-L-glutamate => N-Acetyl-L-glutamate 5-phosphate. ATP + N-Acetyl-L-glutamate <=> ADP + N-Acetyl-L-glutamate 5-phosphate (R02649, EC 2.7.2.8). Catalysed by acetylglutamate kinase: argB (DWV08_08290).
3) N-Acetyl-L-glutamate 5-phosphate => N-Acetyl-L-glutamate 5-semialdehyde. N-Acetyl-L-glutamate 5-semialdehyde + Orthophosphate + NADP+ <=> N-Acetyl-L-glutamate 5-phosphate + NADPH + H+ (R03443, EC 1.2.1.38). Catalysed by N-acetyl-gamma-glutamyl-phosphate reductase: DWV08_08300.
4) N-Acetyl-L-glutamate 5-semialdehyde => N-Acetylornithine. N-Acetylornithine + 2-Oxoglutarate <=> N-Acetyl-L-glutamate 5-semialdehyde + L-Glutamate (R02283, EC 2.6.1.11). Catalysed by acetylornithine/N-succinyldiaminopimelate aminotransferase: DWV08_08285.
5) N-Acetylornithine => L-Ornithine. N-Acetylornithine + L-Glutamate <=> L-Ornithine + N-Acetyl-L-glutamate (R02282, EC 2.3.1.35). Catalysed by glutamate N-acetyltransferase / amino-acid N-acetyltransferase: DWV08_08295.

Reaction sequence 7:
1) D-Fructose 6-phosphate + D-Glyceraldehyde 3-phosphate <=> D-Erythrose 4-phosphate + D-Xylulose 5-phosphate (R01067, EC 2.2.1.1). Catalysed by transketolase: DWV08_05135, DWV08_06180, DWV08_14320, DWV08_14325.
2) D-Erythrose 4-phosphate + D-Fructose 6-phosphate <=> Sedoheptulose 7-phosphate + D-Glyceraldehyde 3-phosphate. Sedoheptulose 7-phosphate + D-Glyceraldehyde 3-phosphate <=> D-Erythrose 4-phosphate + D-Fructose 6-phosphate (R08575, EC 2.2.1.2). Catalysed by transaldolase: tal (DWV08_05130).
3) Sedoheptulose 7-phosphate + D-Glyceraldehyde 3-phosphate <=> D-Ribose 5-phosphate + D-Xylulose 5-phosphate (R01641, EC 2.2.1.1). Catalysed by transketolase: DWV08_05135, DWV08_06180, DWV08_14320, DWV08_14325.
4) D-Xylulose 5-phosphate <=> D-Ribulose 5-phosphate. D-Ribulose 5-phosphate <=> D-Xylulose 5-phosphate (R01529, EC 5.1.3.1). Catalysed by ribulose-phosphate 3-epimerase: rpe (DWV08_05545).
5) D-Ribulose 5-phosphate <=> D-Ribose 5-phosphate. D-Ribose 5-phosphate <=> D-Ribulose 5-phosphate (R01056, EC 5.3.1.6). Catalysed by ribose 5-phosphate isomerase B: DWV08_03110, DWV08_12605, DWV08_14410.

Reaction sequence 8:
1) 3-Phospho-D-glycerate <=> 3-Phosphonooxypyruvate. 3-Phospho-D-glycerate + NAD+ <=> 3-Phosphonooxypyruvate + NADH + H+ (R01513, EC 1.1.1.95). Catalysed by D-3-phosphoglycerate dehydrogenase / 2-oxoglutarate reductase: DWV08_06820.
2) 3-Phosphonooxypyruvate <=> O-Phospho-L-serine. O-Phospho-L-serine + 2-Oxoglutarate <=> 3-Phosphonooxypyruvate + L-Glutamate (R04173, EC 2.6.1.52). Catalysed by phosphoserine aminotransferase: DWV08_04140.
3) O-Phospho-L-serine => L-Serine. O-Phospho-L-serine + H2O <=> L-Serine + Orthophosphate (R00582, EC 3.1.3.3). Catalysed by phosphoserine phosphatase: serB (DWV08_05435).

Reaction sequence 9:
1) Oxaloacetate + Acetyl-CoA => Citrate. Citrate + CoA <=> Acetyl-CoA + H2O + Oxaloacetate (R00351, EC 2.3.3.1, 2.3.3.5). Catalysed by citrate synthase: DWV08_02850; 2-methylcitrate synthase: DWV08_03255.
2) Citrate => Isocitrate. Citrate <=> cis-Aconitate + H2O (R01325, EC 4.2.1.3). Catalysed by aconitate hydratase: DWV08_00250, acnA (DWV08_04755). Then: Isocitrate <=> cis-Aconitate + H2O (R01900, EC 4.2.1.3). Catalysed by aconitate hydratase: DWV08_00250, acnA. Alternatively: Citrate <=> Isocitrate (R01324, EC 4.2.1.3). Catalysed by aconitate hydratase: DWV08_00250, acnA.
3) Isocitrate => 2-Oxoglutarate. Isocitrate + NADP+ <=> Oxalosuccinate + NADPH + H+ (R01899, EC 1.1.1.42). Catalysed by isocitrate dehydrogenase: DWV08_08450. Then: Oxalosuccinate <=> 2-Oxoglutarate + CO2 (R00268, EC 1.1.1.42). Catalysed by isocitrate dehydrogenase: DWV08_08450. Alternatively: Isocitrate + NADP+ <=> 2-Oxoglutarate + CO2 + NADPH + H+ (R00267, EC 1.1.1.42). Catalysed by isocitrate dehydrogenase: DWV08_08450.

Reaction sequence 10:
1) L-Glutamate => L-Glutamyl 5-phosphate. ATP + L-Glutamate <=> ADP + L-Glutamyl 5-phosphate (R00239, EC 2.7.2.11). Catalysed by glutamate 5-kinase: DWV08_06550.
2) L-Glutamyl 5-phosphate => L-Glutamate 5-semialdehyde. L-Glutamate 5-semialdehyde + Orthophosphate + NADP+ <=> L-Glutamyl 5-phosphate + NADPH + H+ (R03313, EC 1.2.1.41). Catalysed by glutamate-5-semialdehyde dehydrogenase: DWV08_06545.
3) L-Glutamate 5-semialdehyde => (S)-1-Pyrroline-5-carboxylate. L-Glutamate 5-semialdehyde <=> (S)-1-Pyrroline-5-carboxylate + H2O (R03314). Non-enzymatic.
4) (S)-1-Pyrroline-5-carboxylate => L-Proline. L-Proline + NADP+ <=> (S)-1-Pyrroline-5-carboxylate + NADPH + H+ (R01251, EC 1.5.1.2). Catalysed by pyrroline-5-carboxylate reductase: proC (DWV08_09675).

Reaction sequence 11:
1) Carbamoyl phosphate + L-Ornithine => L-Citrulline. Carbamoyl phosphate + L-Ornithine <=> Orthophosphate + L-Citrulline (R01398, EC 2.1.3.3). Catalysed by ornithine carbamoyltransferase: argF (DWV08_08280).
2) L-Citrulline + L-Aspartate => N-(L-Arginino)succinate. ATP + L-Citrulline + L-Aspartate <=> AMP + Diphosphate + N-(L-Arginino)succinate (R01954, EC 6.3.4.5). Catalysed by argininosuccinate synthase: DWV08_08270.
3) N-(L-Arginino)succinate => L-Arginine + Fumarate. N-(L-Arginino)succinate <=> Fumarate + L-Arginine (R01086, EC 4.3.2.1). Catalysed by argininosuccinate lyase: argH (DWV08_08265).

Reaction sequence 12:
1) L-Serine => O-Acetyl-L-serine. L-Serine + Acetyl-CoA <=> O-Acetyl-L-serine + CoA (R00586, EC 2.3.1.30). Catalysed by serine O-acetyltransferase: cysE (DWV08_03430).
2) O-Acetyl-L-serine + Hydrogen sulfide => L-Cysteine. O-Acetyl-L-serine + Hydrogen sulfide <=> L-Cysteine + Acetate (R00897, EC 2.5.1.47). Catalysed by cysteine synthase: cysK (DWV08_03425), DWV08_12860.

Reaction sequence 13 (genes listed for only part of it):
1) L-Aspartate => 4-Phospho-L-aspartate. Reaction R00480 (DWV08_11825), as in step 1 of reaction sequence 2.
2) 4-Phospho-L-aspartate => L-Aspartate 4-semialdehyde. Reaction R02291 (DWV08_11820), as in step 2 of reaction sequence 2.
3) L-Aspartate 4-semialdehyde => L-Homoserine. Reaction R01773 (DWV08_07090), as in step 3 of reaction sequence 5. Alternatively: Reaction R01775 (DWV08_07090), as in step 3 of reaction sequence 5.
4) L-Homoserine => O-Succinyl-L-homoserine. Succinyl-CoA + L-Homoserine <=> CoA + O-Succinyl-L-homoserine (R01777, EC 2.3.1.46). Catalysed by homoserine O-acetyltransferase/O-succinyltransferase: DWV08_04655.
5) O-Succinyl-L-homoserine => L-Cystathionine. Reaction R03260. No gene is listed for this step.
6) From the product of step 3: L-Homoserine => O-Phospho-L-homoserine. Reaction R01771 (DWV08_07080), as in step 4 of reaction sequence 5.
7) O-Phospho-L-homoserine => L-Cystathionine. Reaction R13363. No gene is listed for this step.
8) L-Cystathionine => L-Homocysteine. L-Cystathionine + H2O <=> L-Homocysteine + Ammonia + Pyruvate (R01286, EC 4.4.1.13). Catalysed by cysteine-S-conjugate beta-lyase: DWV08_01350.
9) L-Homocysteine => L-Methionine. 5-Methyltetrahydropteroyltri-L-glutamate + L-Homocysteine <=> Tetrahydropteroyltri-L-glutamate + L-Methionine (R04405, EC 2.1.1.14). Catalysed by 5-methyltetrahydropteroyltriglutamate--homocysteine methyltransferase: DWV08_02215, DWV08_03470.

Reaction sequence 14 (genes listed for only part of it):
1) Phosphoenolpyruvate + D-Erythrose 4-phosphate => 2-Dehydro-3-deoxy-D-arabino-heptonate 7-phosphate. Phosphoenolpyruvate + D-Erythrose 4-phosphate + H2O <=> 2-Dehydro-3-deoxy-D-arabino-heptonate 7-phosphate + Orthophosphate (R01826, EC 2.5.1.54). Catalysed by 3-deoxy-7-phosphoheptulonate synthase: DWV08_00255, DWV08_04630.
2) 2-Dehydro-3-deoxy-D-arabino-heptonate 7-phosphate => 3-Dehydroquinate. 2-Dehydro-3-deoxy-D-arabino-heptonate 7-phosphate <=> 3-Dehydroquinate + Orthophosphate (R03083, EC 4.2.3.4). Catalysed by 3-dehydroquinate synthase: DWV08_05010.
3) 3-Dehydroquinate => 3-Dehydroshikimate. 3-Dehydroquinate <=> 3-Dehydroshikimate + H2O (R03084, EC 4.2.1.10). Catalysed by 3-dehydroquinate dehydratase I: aroD (DWV08_05015).
4) 3-Dehydroshikimate => Shikimate. Reaction R02413. No gene is listed for this step.
5) Shikimate => Shikimate 3-phosphate. ATP + Shikimate <=> ADP + Shikimate 3-phosphate (R02412, EC 2.7.1.71). Catalysed by shikimate kinase: DWV08_05005.
6) Shikimate 3-phosphate => 5-O-(1-Carboxyvinyl)-3-phosphoshikimate. Phosphoenolpyruvate + Shikimate 3-phosphate <=> Orthophosphate + 5-O-(1-Carboxyvinyl)-3-phosphoshikimate (R03460, EC 2.5.1.19). Catalysed by 3-phosphoshikimate 1-carboxyvinyltransferase: aroA (DWV08_07175).
7) 5-O-(1-Carboxyvinyl)-3-phosphoshikimate => Chorismate. 5-O-(1-Carboxyvinyl)-3-phosphoshikimate <=> Chorismate + Orthophosphate (R01714, EC 4.2.3.5). Catalysed by chorismate synthase: DWV08_05000.

Reaction sequence 15:
1) Chorismate => Anthranilate. Chorismate + Ammonia <=> Anthranilate + Pyruvate + H2O (R00985, EC 4.1.3.27). Catalysed by anthranilate synthase component I: DWV08_04910. Alternatively: Chorismate + L-Glutamine <=> Anthranilate + Pyruvate + L-Glutamate (R00986, EC 4.1.3.27). Catalysed by anthranilate synthase component I: DWV08_04910.
2) Anthranilate => N-(5-Phospho-D-ribosyl)anthranilate. N-(5-Phospho-D-ribosyl)anthranilate + Diphosphate <=> Anthranilate + 5-Phospho-alpha-D-ribose 1-diphosphate (R01073, EC 2.4.2.18). Catalysed by anthranilate phosphoribosyltransferase: trpD (DWV08_04590).
3) N-(5-Phospho-D-ribosyl)anthranilate <=> 1-(2-Carboxyphenylamino)-1-deoxy-D-ribulose 5-phosphate (R03509, EC 5.3.1.24). Catalysed by phosphoribosyl isomerase A: DWV08_08370.
4) 1-(2-Carboxyphenylamino)-1-deoxy-D-ribulose 5-phosphate => Indoleglycerol phosphate. 1-(2-Carboxyphenylamino)-1-deoxy-D-ribulose 5-phosphate <=> Indoleglycerol phosphate + CO2 + H2O (R03508, EC 4.1.1.48). Catalysed by indole-3-glycerol phosphate synthase: DWV08_04930.
5) Indoleglycerol phosphate => L-Tryptophan. L-Serine + Indoleglycerol phosphate <=> L-Tryptophan + D-Glyceraldehyde 3-phosphate + H2O (R02722, EC 4.2.1.20). Catalysed by tryptophan synthase alpha chain: DWV08_04940; tryptophan synthase beta chain: trpB (DWV08_04935).

Reaction sequence 16:
1) Chorismate <=> Prephenate (R01715, EC 5.4.99.5). Catalysed by chorismate mutase: DWV08_02050.
2) Prephenate => Phenylpyruvate. Prephenate <=> Phenylpyruvate + H2O + CO2 (R01373, EC 4.2.1.51). Catalysed by prephenate dehydratase: DWV08_00750.
3) Phenylpyruvate => L-Phenylalanine. L-Phenylalanine + 2-Oxoglutarate <=> Phenylpyruvate + L-Glutamate (R00694, EC 2.6.1.1, 2.6.1.9). Catalysed by aspartate aminotransferase: DWV08_09500; histidinol-phosphate aminotransferase: DWV08_08395, DWV08_10540.

Reaction sequence 17:
1) Chorismate => Prephenate. Reaction R01715 (DWV08_02050), as in step 1 of reaction sequence 16.
2) Prephenate => 3-(4-Hydroxyphenyl)pyruvate. Prephenate + NAD+ <=> 3-(4-Hydroxyphenyl)pyruvate + CO2 + NADH + H+ (R01728, EC 1.3.1.12). Catalysed by prephenate dehydrogenase: DWV08_05160.
3) 3-(4-Hydroxyphenyl)pyruvate => L-Tyrosine. L-Tyrosine + 2-Oxoglutarate <=> 3-(4-Hydroxyphenyl)pyruvate + L-Glutamate (R00734, EC 2.6.1.1, 2.6.1.9). Catalysed by aspartate aminotransferase: DWV08_09500; histidinol-phosphate aminotransferase: DWV08_08395, DWV08_10540.

Reaction sequence 18 (genes listed for only part of it):
1) Pyruvate => (R)-2-Methylmalate. Reaction R07399. No gene is listed for this step.
2) (R)-2-Methylmalate => 2-Methylmaleate. (R)-2-Methylmalate <=> 2-Methylmaleate + H2O (R03896, EC 4.2.1.35). Catalysed by 3-isopropylmalate/(R)-2-methylmalate dehydratase large subunit: leuC (DWV08_06700); 3-isopropylmalate/(R)-2-methylmalate dehydratase small subunit: leuD (DWV08_06695).
3) 2-Methylmaleate => D-erythro-3-Methylmalate. 2-Methylmaleate + H2O <=> D-erythro-3-Methylmalate (R03898, EC 4.2.1.35). Catalysed by 3-isopropylmalate/(R)-2-methylmalate dehydratase large subunit: leuC; 3-isopropylmalate/(R)-2-methylmalate dehydratase small subunit: leuD.
4) D-erythro-3-Methylmalate => 2-Oxobutanoate. 2-Oxobutanoate + CO2 + NADH + H+ <=> D-erythro-3-Methylmalate + NAD+ (R00994, EC 1.1.1.85). Catalysed by 3-isopropylmalate dehydrogenase: DWV08_06815.

Reaction sequence 19 (genes listed for only part of it):
1) L-Methionine => S-Adenosyl-L-methionine. Orthophosphate + Diphosphate + S-Adenosyl-L-methionine <=> ATP + L-Methionine + H2O (R00177, EC 2.5.1.6). Catalysed by S-adenosylmethionine synthetase: DWV08_04900.
2) S-Adenosyl-L-methionine => S-Adenosyl-L-homocysteine. Reaction R10404. No gene is listed for this step.
3) S-Adenosyl-L-homocysteine => S-Ribosyl-L-homocysteine. S-Adenosyl-L-homocysteine + H2O <=> S-Ribosyl-L-homocysteine + Adenine (R00194, EC 3.2.2.9). Catalysed by adenosylhomocysteine nucleosidase: mtnN (DWV08_00600).
4) S-Ribosyl-L-homocysteine => L-Homocysteine. S-Ribosyl-L-homocysteine <=> (S)-4,5-Dihydroxypentane-2,3-dione + L-Homocysteine (R01291, EC 4.4.1.21). Catalysed by S-ribosylhomocysteine lyase: DWV08_03985.
5) L-Homocysteine => L-Cystathionine. Reaction R10305. No gene is listed for this step.
6) L-Cystathionine => L-Cysteine. Reaction R01001. No gene is listed for this step.

Reaction sequence 20 (genes listed for only part of it):
1) D-Ribulose 5-phosphate + Formaldehyde <=> D-arabino-Hex-3-ulose 6-phosphate. Reaction R05338. No gene is listed for this step.
2) D-arabino-Hex-3-ulose 6-phosphate <=> D-Fructose 6-phosphate. Reaction R05339. No gene is listed for this step.
3) D-Fructose 6-phosphate <=> D-Fructose 1,6-bisphosphate. ATP + D-Fructose 6-phosphate <=> ADP + D-Fructose 1,6-bisphosphate (R00756, EC 2.7.1.11). Catalysed by ATP-dependent phosphofructokinase / diphosphate-dependent phosphofructokinase: DWV08_02780.
4) D-Fructose 1,6-bisphosphate <=> D-Glyceraldehyde 3-phosphate. D-Fructose 1,6-bisphosphate <=> Glycerone phosphate + D-Glyceraldehyde 3-phosphate (R01068, EC 4.1.2.13). Catalysed by fructose-bisphosphate aldolase, class II: DWV08_10650.

Further reactions:
- L-Threonine => 2-Oxobutanoate. L-Threonine <=> 2-Oxobutanoate + Ammonia (R00996, EC 4.3.1.19). Catalysed by threonine dehydratase: DWV08_01880.
- L-Arogenate => L-Phenylalanine. L-Arogenate <=> L-Phenylalanine + H2O + CO2 (R00691, EC 4.2.1.51). Catalysed by prephenate dehydratase: DWV08_00750.
- D-Ribose 5-phosphate => 5-Phospho-alpha-D-ribose 1-diphosphate. ATP + D-Ribose 5-phosphate <=> AMP + 5-Phospho-alpha-D-ribose 1-diphosphate (R01049, EC 2.7.6.1). Catalysed by ribose-phosphate pyrophosphokinase: DWV08_04065.
- L-Aspartate 4-semialdehyde => L-2,4-Diaminobutanoate. L-Glutamate + L-Aspartate 4-semialdehyde <=> 2-Oxoglutarate + L-2,4-Diaminobutanoate (R06977, EC 2.6.1.76). Catalysed by diaminobutyrate-2-oxoglutarate transaminase: DWV08_05215, ectB (DWV08_09935).
- 3-Methyl-2-oxobutanoic acid => alpha-Isopropylmalate. alpha-Isopropylmalate + CoA <=> Acetyl-CoA + 3-Methyl-2-oxobutanoic acid + H2O (R01213, EC 2.3.3.13). Catalysed by 2-isopropylmalate synthase: leuA (DWV08_05980), DWV08_06805.
- alpha-Isopropylmalate => (2R,3S)-3-Isopropylmalate. (2R,3S)-3-Isopropylmalate <=> alpha-Isopropylmalate (R10170, EC 4.2.1.33). Catalysed by 3-isopropylmalate/(R)-2-methylmalate dehydratase large subunit: leuC; 3-isopropylmalate/(R)-2-methylmalate dehydratase small subunit: leuD.
- (2R,3S)-3-Isopropylmalate => 4-Methyl-2-oxopentanoate. (2R,3S)-3-Isopropylmalate + NAD+ <=> 4-Methyl-2-oxopentanoate + CO2 + NADH + H+ (R10052, EC 1.1.1.85). Catalysed by 3-isopropylmalate dehydrogenase: DWV08_06815.
- L-Aspartate <=> Oxaloacetate. L-Aspartate + 2-Oxoglutarate <=> Oxaloacetate + L-Glutamate (R00355, EC 2.6.1.1). Catalysed by aspartate aminotransferase: DWV08_09500.
- L-Aspartate => L-Asparagine. ATP + L-Aspartate + L-Glutamine + H2O <=> AMP + Diphosphate + L-Asparagine + L-Glutamate (R00578, EC 6.3.5.4). Catalysed by asparagine synthase (glutamine-hydrolysing): asnB (DWV08_02500).
- L-Glutamate => L-Glutamine. ATP + L-Glutamate + Ammonia <=> ADP + Orthophosphate + L-Glutamine (R00253, EC 6.3.1.2). Catalysed by glutamine synthetase: glnA (DWV08_05740), DWV08_05760.
- L-Glutamine => L-Glutamate. 2 L-Glutamate + NADP+ <=> L-Glutamine + 2-Oxoglutarate + NADPH + H+ (R00114, EC 1.4.1.13). Catalysed by glutamate synthase (NADPH) large chain: DWV08_04950; glutamate synthase (NADPH) small chain: DWV08_04955.
- Glycine <=> L-Serine. 5,10-Methylenetetrahydrofolate + Glycine + H2O <=> Tetrahydrofolate + L-Serine (R00945, EC 2.1.2.1). Catalysed by glycine hydroxymethyltransferase: DWV08_08130.
- L-Serine => Pyruvate. L-Serine <=> Pyruvate + Ammonia (R00220, EC 4.3.1.17, 4.3.1.19). Catalysed by L-serine dehydratase: DWV08_03560; threonine dehydratase: DWV08_01880.
- L-Ornithine => L-Proline. L-Ornithine <=> L-Proline + Ammonia (R00671, EC 4.3.1.12). Catalysed by ornithine cyclodeaminase: DWV08_00690.
- 2-Oxoglutarate <=> L-Glutamate. L-Alanine + 2-Oxoglutarate <=> Pyruvate + L-Glutamate (R00258, EC 2.6.1.2). Catalysed by alanine-synthesizing transaminase: DWV08_01050.
- (S)-1-Pyrroline-5-carboxylate => L-Proline. L-Proline + NAD+ <=> (S)-1-Pyrroline-5-carboxylate + NADH + H+ (R01248, EC 1.5.1.2). Catalysed by pyrroline-5-carboxylate reductase: proC.
- O-Phospho-L-serine => L-Cysteine. O-Phospho-L-serine + Hydrogen sulfide <=> L-Cysteine + Orthophosphate (R07274, EC 2.5.1.47). Catalysed by cysteine synthase: cysK, DWV08_12860.
- L-Histidinol => L-Histidine. L-Histidinol + 2 NAD+ + H2O <=> L-Histidine + 2 NADH + 2 H+ (R01158, EC 1.1.1.23). Catalysed by histidinol dehydrogenase: hisD.
- L-Leucine <=> 4-Methyl-2-oxopentanoate. L-Leucine + 2-Oxoglutarate <=> 4-Methyl-2-oxopentanoate + L-Glutamate (R01090, EC 2.6.1.42). Catalysed by branched-chain amino acid aminotransferase: DWV08_06810.

The pathway described above: Biosynthesis of amino acids - Brachybacterium saurashtrense
KEGG pathway bsau01230
Class: Pathway map

Modules complete in this genome:
- Valine/isoleucine biosynthesis, pyruvate => valine / 2-oxobutanoate => isoleucine (M00019)
- Serine biosynthesis, glycerate-3P => serine (M00020)
- Cysteine biosynthesis, serine => cysteine (M00021)
- Histidine biosynthesis, PRPP => histidine (M00026)
- Ornithine biosynthesis, glutamate => ornithine (M00028)
- Ectoine biosynthesis, aspartate => ectoine (M00033)
- Citrate cycle, first carbon oxidation, oxaloacetate => 2-oxoglutarate (M00010)
- Glycolysis, core module involving three-carbon compounds (M00002)
- PRPP biosynthesis, ribose-5P => PRPP (M00005)
- Pentose phosphate pathway, non-oxidative phase, fructose-6P => ribose-5P (M00007)
- Proline biosynthesis, glutamate => proline (M00015)
- Lysine biosynthesis, succinyl-DAP pathway, aspartate => lysine (M00016)
- Threonine biosynthesis, aspartate => homoserine => threonine (M00018)
- Isoleucine biosynthesis, threonine => 2-oxobutanoate => isoleucine (M00570)
- Leucine biosynthesis, 2-oxoisovalerate => 2-oxoisocaproate (M00432)
- Arginine biosynthesis, ornithine => arginine (M00844)
